A KEGG organism pathway
Organism: Stenotrophomonas sp. LM091 (Prokaryotes > Bacteria > other Gammaproteobacteria > Stenotrophomonas)
The steps and any description are KEGG's general ones. This genome's genes are matched to them by orthology.

Reaction sequence 1:
1) D-Glucose 1-phosphate => dTDP-glucose. dTTP + D-Glucose 1-phosphate <=> Diphosphate + dTDP-glucose (R02328, EC 2.7.7.24). Catalysed by glucose-1-phosphate thymidylyltransferase: BIZ42_11940.
2) dTDP-glucose => dTDP-4-oxo-6-deoxy-D-glucose. dTDP-glucose <=> dTDP-4-oxo-6-deoxy-D-glucose + H2O (R06513, EC 4.2.1.46). Catalysed by dTDP-glucose 4,6-dehydratase: BIZ42_11935.
3) dTDP-4-oxo-6-deoxy-D-glucose <=> dTDP-4-dehydro-beta-L-rhamnose (R06514, EC 5.1.3.13). Catalysed by dTDP-4-dehydrorhamnose 3,5-epimerase: BIZ42_11945.
4) dTDP-4-dehydro-beta-L-rhamnose => dTDP-L-rhamnose. dTDP-L-rhamnose + NADP+ <=> dTDP-4-dehydro-beta-L-rhamnose + NADPH + H+ (R02777, EC 1.1.1.133). Catalysed by dTDP-4-dehydrorhamnose reductase: BIZ42_11950.

This pathway is Polyketide sugar unit biosynthesis - Stenotrophomonas sp. LM091.
KEGG pathway slm00523
Class: Metabolism > Metabolism of terpenoids and polyketides

Modules complete in this genome:
  dTDP-L-Rha biosynthesis, Glc-1P => dTDP-L-Rha (M00793)
